modelKMX_COL (edkerk/pcSecYeastSpecies): Reactions with no subsystem (part 71 of 107)
Organism: an organism or community that the file does not name
17128 reactions and 738 genes.

reaction | equation | compartment | EC | gene rule | PMID
r_KLMA_20405_peptide_translation | 897 ATP + 1794 H2O + 897 GTP + 35 Val-tRNA(Val) + 44 Ile-tRNA(Ile) + 64 Leu-tRNA(Leu) + 6 Trp-tRNA(Trp) + 12 Met-tRNA(Met) + 7 Cys-tRNA(Cys) + 8 His-tRNA(His) + 19 Tyr-tRNA(Tyr) + 25 Ala-tRNA(Ala) + 15 Asn-tRNA(Asn) + 11 Gln-tRNA(Gln) + 27 Gly-tRNA(Gly) + 22 Lys-tRNA(Lys) + 38 Phe-tRNA(Phe) + 22 Pro-tRNA(Pro) + 30 Ser-tRNA(Ser) + 19 Thr-tRNA(Thr) + 18 Asp-tRNA(Asp) + 12 s_0428 + 14 s_0748 → 1794 H+ + 897 ADP + 1794 phosphate + 897 GDP + 35 tRNA(Val), cytoplasmic + 44 tRNA(Ile), cytoplasmic + 64 tRNA(Leu), cytoplasmic + 6 tRNA(Trp), cytoplasmic + 12 tRNA(Met), cytoplasmic + 7 tRNA(Cys), cytoplasmic + 8 tRNA(His), cytoplasmic + 19 tRNA(Tyr), cytoplasmic + 25 tRNA(Ala), cytoplasmic + 15 tRNA(Asn), cytoplasmic + 11 tRNA(Gln), cytoplasmic + 27 tRNA(Gly), cytoplasmic + 22 tRNA(Lys), cytoplasmic + 38 tRNA(Phe), cytoplasmic + 22 tRNA(Pro), cytoplasmic + 30 tRNA(Ser), cytoplasmic + 19 tRNA(Thr), cytoplasmic + 18 tRNA(Asp), cytoplasmic + KLMA 20405 peptide + 12 s_1583 + 14 s_1591 | cytoplasm | - | - | -
r_KLMA_20407_peptide_translation | 325 ATP + 650 H2O + 325 GTP + 15 Val-tRNA(Val) + 5 Ile-tRNA(Ile) + 15 Leu-tRNA(Leu) + Trp-tRNA(Trp) + 2 Met-tRNA(Met) + 4 Cys-tRNA(Cys) + His-tRNA(His) + 7 Tyr-tRNA(Tyr) + 5 Ala-tRNA(Ala) + 9 Asn-tRNA(Asn) + 6 Gln-tRNA(Gln) + 13 Gly-tRNA(Gly) + 21 Lys-tRNA(Lys) + 13 Phe-tRNA(Phe) + 9 Pro-tRNA(Pro) + 12 Ser-tRNA(Ser) + 3 Thr-tRNA(Thr) + 6 Asp-tRNA(Asp) + s_0428 + 14 s_0748 → 650 H+ + 325 ADP + 650 phosphate + 325 GDP + 15 tRNA(Val), cytoplasmic + 5 tRNA(Ile), cytoplasmic + 15 tRNA(Leu), cytoplasmic + tRNA(Trp), cytoplasmic + 2 tRNA(Met), cytoplasmic + 4 tRNA(Cys), cytoplasmic + tRNA(His), cytoplasmic + 7 tRNA(Tyr), cytoplasmic + 5 tRNA(Ala), cytoplasmic + 9 tRNA(Asn), cytoplasmic + 6 tRNA(Gln), cytoplasmic + 13 tRNA(Gly), cytoplasmic + 21 tRNA(Lys), cytoplasmic + 13 tRNA(Phe), cytoplasmic + 9 tRNA(Pro), cytoplasmic + 12 tRNA(Ser), cytoplasmic + 3 tRNA(Thr), cytoplasmic + 6 tRNA(Asp), cytoplasmic + KLMA 20407 peptide + s_1583 + 14 s_1591 | cytoplasm | - | - | -
r_KLMA_20408_peptide_translation | 2189 ATP + 4378 H2O + 2189 GTP + 51 Val-tRNA(Val) + 59 Ile-tRNA(Ile) + 110 Leu-tRNA(Leu) + 13 Trp-tRNA(Trp) + 17 Met-tRNA(Met) + 9 Cys-tRNA(Cys) + 19 His-tRNA(His) + 33 Tyr-tRNA(Tyr) + 60 Ala-tRNA(Ala) + 68 Asn-tRNA(Asn) + 42 Gln-tRNA(Gln) + 46 Gly-tRNA(Gly) + 115 Lys-tRNA(Lys) + 46 Phe-tRNA(Phe) + 40 Pro-tRNA(Pro) + 59 Ser-tRNA(Ser) + 50 Thr-tRNA(Thr) + 73 Asp-tRNA(Asp) + 62 s_0428 + 122 s_0748 → 4378 H+ + 2189 ADP + 4378 phosphate + 2189 GDP + 51 tRNA(Val), cytoplasmic + 59 tRNA(Ile), cytoplasmic + 110 tRNA(Leu), cytoplasmic + 13 tRNA(Trp), cytoplasmic + 17 tRNA(Met), cytoplasmic + 9 tRNA(Cys), cytoplasmic + 19 tRNA(His), cytoplasmic + 33 tRNA(Tyr), cytoplasmic + 60 tRNA(Ala), cytoplasmic + 68 tRNA(Asn), cytoplasmic + 42 tRNA(Gln), cytoplasmic + 46 tRNA(Gly), cytoplasmic + 115 tRNA(Lys), cytoplasmic + 46 tRNA(Phe), cytoplasmic + 40 tRNA(Pro), cytoplasmic + 59 tRNA(Ser), cytoplasmic + 50 tRNA(Thr), cytoplasmic + 73 tRNA(Asp), cytoplasmic + KLMA 20408 peptide + 62 s_1583 + 122 s_1591 | cytoplasm | - | - | -
r_KLMA_20413_peptide_translation | 1107 ATP + 2214 H2O + 1107 GTP + 44 Val-tRNA(Val) + 30 Ile-tRNA(Ile) + 48 Leu-tRNA(Leu) + 5 Trp-tRNA(Trp) + 7 Met-tRNA(Met) + 9 Cys-tRNA(Cys) + 9 His-tRNA(His) + 22 Tyr-tRNA(Tyr) + 42 Ala-tRNA(Ala) + 23 Asn-tRNA(Asn) + 16 Gln-tRNA(Gln) + 52 Gly-tRNA(Gly) + 42 Lys-tRNA(Lys) + 24 Phe-tRNA(Phe) + 22 Pro-tRNA(Pro) + 32 Ser-tRNA(Ser) + 31 Thr-tRNA(Thr) + 38 Asp-tRNA(Asp) + 20 s_0428 + 37 s_0748 → 2214 H+ + 1107 ADP + 2214 phosphate + 1107 GDP + 44 tRNA(Val), cytoplasmic + 30 tRNA(Ile), cytoplasmic + 48 tRNA(Leu), cytoplasmic + 5 tRNA(Trp), cytoplasmic + 7 tRNA(Met), cytoplasmic + 9 tRNA(Cys), cytoplasmic + 9 tRNA(His), cytoplasmic + 22 tRNA(Tyr), cytoplasmic + 42 tRNA(Ala), cytoplasmic + 23 tRNA(Asn), cytoplasmic + 16 tRNA(Gln), cytoplasmic + 52 tRNA(Gly), cytoplasmic + 42 tRNA(Lys), cytoplasmic + 24 tRNA(Phe), cytoplasmic + 22 tRNA(Pro), cytoplasmic + 32 tRNA(Ser), cytoplasmic + 31 tRNA(Thr), cytoplasmic + 38 tRNA(Asp), cytoplasmic + KLMA 20413 peptide + 20 s_1583 + 37 s_1591 | cytoplasm | - | - | -
r_KLMA_20414_peptide_translation | 731 ATP + 1462 H2O + 731 GTP + 27 Val-tRNA(Val) + 23 Ile-tRNA(Ile) + 33 Leu-tRNA(Leu) + Trp-tRNA(Trp) + 9 Met-tRNA(Met) + 7 Cys-tRNA(Cys) + 9 His-tRNA(His) + 6 Tyr-tRNA(Tyr) + 32 Ala-tRNA(Ala) + 15 Asn-tRNA(Asn) + 16 Gln-tRNA(Gln) + 31 Gly-tRNA(Gly) + 26 Lys-tRNA(Lys) + 11 Phe-tRNA(Phe) + 18 Pro-tRNA(Pro) + 21 Ser-tRNA(Ser) + 21 Thr-tRNA(Thr) + 23 Asp-tRNA(Asp) + 15 s_0428 + 21 s_0748 → 1462 H+ + 731 ADP + 1462 phosphate + 731 GDP + 27 tRNA(Val), cytoplasmic + 23 tRNA(Ile), cytoplasmic + 33 tRNA(Leu), cytoplasmic + tRNA(Trp), cytoplasmic + 9 tRNA(Met), cytoplasmic + 7 tRNA(Cys), cytoplasmic + 9 tRNA(His), cytoplasmic + 6 tRNA(Tyr), cytoplasmic + 32 tRNA(Ala), cytoplasmic + 15 tRNA(Asn), cytoplasmic + 16 tRNA(Gln), cytoplasmic + 31 tRNA(Gly), cytoplasmic + 26 tRNA(Lys), cytoplasmic + 11 tRNA(Phe), cytoplasmic + 18 tRNA(Pro), cytoplasmic + 21 tRNA(Ser), cytoplasmic + 21 tRNA(Thr), cytoplasmic + 23 tRNA(Asp), cytoplasmic + KLMA 20414 peptide + 15 s_1583 + 21 s_1591 | cytoplasm | - | - | -
r_KLMA_20423_peptide_translation | 967 ATP + 1934 H2O + 967 GTP + 34 Val-tRNA(Val) + 38 Ile-tRNA(Ile) + 64 Leu-tRNA(Leu) + 8 Trp-tRNA(Trp) + 12 Met-tRNA(Met) + 9 Cys-tRNA(Cys) + 12 His-tRNA(His) + 19 Tyr-tRNA(Tyr) + 33 Ala-tRNA(Ala) + 17 Asn-tRNA(Asn) + 14 Gln-tRNA(Gln) + 30 Gly-tRNA(Gly) + 15 Lys-tRNA(Lys) + 34 Phe-tRNA(Phe) + 19 Pro-tRNA(Pro) + 58 Ser-tRNA(Ser) + 31 Thr-tRNA(Thr) + 11 Asp-tRNA(Asp) + 12 s_0428 + 13 s_0748 → 1934 H+ + 967 ADP + 1934 phosphate + 967 GDP + 34 tRNA(Val), cytoplasmic + 38 tRNA(Ile), cytoplasmic + 64 tRNA(Leu), cytoplasmic + 8 tRNA(Trp), cytoplasmic + 12 tRNA(Met), cytoplasmic + 9 tRNA(Cys), cytoplasmic + 12 tRNA(His), cytoplasmic + 19 tRNA(Tyr), cytoplasmic + 33 tRNA(Ala), cytoplasmic + 17 tRNA(Asn), cytoplasmic + 14 tRNA(Gln), cytoplasmic + 30 tRNA(Gly), cytoplasmic + 15 tRNA(Lys), cytoplasmic + 34 tRNA(Phe), cytoplasmic + 19 tRNA(Pro), cytoplasmic + 58 tRNA(Ser), cytoplasmic + 31 tRNA(Thr), cytoplasmic + 11 tRNA(Asp), cytoplasmic + KLMA 20423 peptide + 12 s_1583 + 13 s_1591 | cytoplasm | - | - | -
r_KLMA_20424_peptide_translation | 963 ATP + 1926 H2O + 963 GTP + 36 Val-tRNA(Val) + 33 Ile-tRNA(Ile) + 64 Leu-tRNA(Leu) + 5 Trp-tRNA(Trp) + 13 Met-tRNA(Met) + Cys-tRNA(Cys) + His-tRNA(His) + 20 Tyr-tRNA(Tyr) + 35 Ala-tRNA(Ala) + 14 Asn-tRNA(Asn) + 23 Gln-tRNA(Gln) + 41 Gly-tRNA(Gly) + 24 Lys-tRNA(Lys) + 31 Phe-tRNA(Phe) + 21 Pro-tRNA(Pro) + 34 Ser-tRNA(Ser) + 36 Thr-tRNA(Thr) + 12 Asp-tRNA(Asp) + 16 s_0428 + 21 s_0748 → 1926 H+ + 963 ADP + 1926 phosphate + 963 GDP + 36 tRNA(Val), cytoplasmic + 33 tRNA(Ile), cytoplasmic + 64 tRNA(Leu), cytoplasmic + 5 tRNA(Trp), cytoplasmic + 13 tRNA(Met), cytoplasmic + tRNA(Cys), cytoplasmic + tRNA(His), cytoplasmic + 20 tRNA(Tyr), cytoplasmic + 35 tRNA(Ala), cytoplasmic + 14 tRNA(Asn), cytoplasmic + 23 tRNA(Gln), cytoplasmic + 41 tRNA(Gly), cytoplasmic + 24 tRNA(Lys), cytoplasmic + 31 tRNA(Phe), cytoplasmic + 21 tRNA(Pro), cytoplasmic + 34 tRNA(Ser), cytoplasmic + 36 tRNA(Thr), cytoplasmic + 12 tRNA(Asp), cytoplasmic + KLMA 20424 peptide + 16 s_1583 + 21 s_1591 | cytoplasm | - | - | -
r_KLMA_20431_peptide_translation | 905 ATP + 1810 H2O + 905 GTP + 16 Val-tRNA(Val) + 31 Ile-tRNA(Ile) + 51 Leu-tRNA(Leu) + 5 Trp-tRNA(Trp) + 7 Met-tRNA(Met) + 5 Cys-tRNA(Cys) + 9 His-tRNA(His) + 23 Tyr-tRNA(Tyr) + 21 Ala-tRNA(Ala) + 23 Asn-tRNA(Asn) + 14 Gln-tRNA(Gln) + 33 Gly-tRNA(Gly) + 29 Lys-tRNA(Lys) + 17 Phe-tRNA(Phe) + 21 Pro-tRNA(Pro) + 35 Ser-tRNA(Ser) + 34 Thr-tRNA(Thr) + 25 Asp-tRNA(Asp) + 22 s_0428 + 31 s_0748 → 1810 H+ + 905 ADP + 1810 phosphate + 905 GDP + 16 tRNA(Val), cytoplasmic + 31 tRNA(Ile), cytoplasmic + 51 tRNA(Leu), cytoplasmic + 5 tRNA(Trp), cytoplasmic + 7 tRNA(Met), cytoplasmic + 5 tRNA(Cys), cytoplasmic + 9 tRNA(His), cytoplasmic + 23 tRNA(Tyr), cytoplasmic + 21 tRNA(Ala), cytoplasmic + 23 tRNA(Asn), cytoplasmic + 14 tRNA(Gln), cytoplasmic + 33 tRNA(Gly), cytoplasmic + 29 tRNA(Lys), cytoplasmic + 17 tRNA(Phe), cytoplasmic + 21 tRNA(Pro), cytoplasmic + 35 tRNA(Ser), cytoplasmic + 34 tRNA(Thr), cytoplasmic + 25 tRNA(Asp), cytoplasmic + KLMA 20431 peptide + 22 s_1583 + 31 s_1591 | cytoplasm | - | - | -
r_KLMA_20433_peptide_translation | 745 ATP + 1490 H2O + 745 GTP + 30 Val-tRNA(Val) + 23 Ile-tRNA(Ile) + 36 Leu-tRNA(Leu) + 5 Trp-tRNA(Trp) + 13 Met-tRNA(Met) + 5 Cys-tRNA(Cys) + 2 His-tRNA(His) + 11 Tyr-tRNA(Tyr) + 31 Ala-tRNA(Ala) + 13 Asn-tRNA(Asn) + 24 Gln-tRNA(Gln) + 22 Gly-tRNA(Gly) + 27 Lys-tRNA(Lys) + 14 Phe-tRNA(Phe) + 20 Pro-tRNA(Pro) + 28 Ser-tRNA(Ser) + 20 Thr-tRNA(Thr) + 12 Asp-tRNA(Asp) + 18 s_0428 + 18 s_0748 → 1490 H+ + 745 ADP + 1490 phosphate + 745 GDP + 30 tRNA(Val), cytoplasmic + 23 tRNA(Ile), cytoplasmic + 36 tRNA(Leu), cytoplasmic + 5 tRNA(Trp), cytoplasmic + 13 tRNA(Met), cytoplasmic + 5 tRNA(Cys), cytoplasmic + 2 tRNA(His), cytoplasmic + 11 tRNA(Tyr), cytoplasmic + 31 tRNA(Ala), cytoplasmic + 13 tRNA(Asn), cytoplasmic + 24 tRNA(Gln), cytoplasmic + 22 tRNA(Gly), cytoplasmic + 27 tRNA(Lys), cytoplasmic + 14 tRNA(Phe), cytoplasmic + 20 tRNA(Pro), cytoplasmic + 28 tRNA(Ser), cytoplasmic + 20 tRNA(Thr), cytoplasmic + 12 tRNA(Asp), cytoplasmic + KLMA 20433 peptide + 18 s_1583 + 18 s_1591 | cytoplasm | - | - | -
r_KLMA_20447_peptide_translation | 1025 ATP + 2050 H2O + 1025 GTP + 27 Val-tRNA(Val) + 49 Ile-tRNA(Ile) + 48 Leu-tRNA(Leu) + 5 Trp-tRNA(Trp) + 10 Met-tRNA(Met) + 5 Cys-tRNA(Cys) + 12 His-tRNA(His) + 26 Tyr-tRNA(Tyr) + 19 Ala-tRNA(Ala) + 29 Asn-tRNA(Asn) + 18 Gln-tRNA(Gln) + 10 Gly-tRNA(Gly) + 35 Lys-tRNA(Lys) + 29 Phe-tRNA(Phe) + 23 Pro-tRNA(Pro) + 37 Ser-tRNA(Ser) + 24 Thr-tRNA(Thr) + 41 Asp-tRNA(Asp) + 18 s_0428 + 47 s_0748 → 2050 H+ + 1025 ADP + 2050 phosphate + 1025 GDP + 27 tRNA(Val), cytoplasmic + 49 tRNA(Ile), cytoplasmic + 48 tRNA(Leu), cytoplasmic + 5 tRNA(Trp), cytoplasmic + 10 tRNA(Met), cytoplasmic + 5 tRNA(Cys), cytoplasmic + 12 tRNA(His), cytoplasmic + 26 tRNA(Tyr), cytoplasmic + 19 tRNA(Ala), cytoplasmic + 29 tRNA(Asn), cytoplasmic + 18 tRNA(Gln), cytoplasmic + 10 tRNA(Gly), cytoplasmic + 35 tRNA(Lys), cytoplasmic + 29 tRNA(Phe), cytoplasmic + 23 tRNA(Pro), cytoplasmic + 37 tRNA(Ser), cytoplasmic + 24 tRNA(Thr), cytoplasmic + 41 tRNA(Asp), cytoplasmic + KLMA 20447 peptide + 18 s_1583 + 47 s_1591 | cytoplasm | - | - | -
r_KLMA_20454_peptide_translation | 799 ATP + 1598 H2O + 799 GTP + 30 Val-tRNA(Val) + 26 Ile-tRNA(Ile) + 41 Leu-tRNA(Leu) + 4 Trp-tRNA(Trp) + 6 Met-tRNA(Met) + 7 Cys-tRNA(Cys) + 13 His-tRNA(His) + 9 Tyr-tRNA(Tyr) + 34 Ala-tRNA(Ala) + 16 Asn-tRNA(Asn) + 19 Gln-tRNA(Gln) + 27 Gly-tRNA(Gly) + 25 Lys-tRNA(Lys) + 16 Phe-tRNA(Phe) + 21 Pro-tRNA(Pro) + 41 Ser-tRNA(Ser) + 21 Thr-tRNA(Thr) + 22 Asp-tRNA(Asp) + 5 s_0428 + 16 s_0748 → 1598 H+ + 799 ADP + 1598 phosphate + 799 GDP + 30 tRNA(Val), cytoplasmic + 26 tRNA(Ile), cytoplasmic + 41 tRNA(Leu), cytoplasmic + 4 tRNA(Trp), cytoplasmic + 6 tRNA(Met), cytoplasmic + 7 tRNA(Cys), cytoplasmic + 13 tRNA(His), cytoplasmic + 9 tRNA(Tyr), cytoplasmic + 34 tRNA(Ala), cytoplasmic + 16 tRNA(Asn), cytoplasmic + 19 tRNA(Gln), cytoplasmic + 27 tRNA(Gly), cytoplasmic + 25 tRNA(Lys), cytoplasmic + 16 tRNA(Phe), cytoplasmic + 21 tRNA(Pro), cytoplasmic + 41 tRNA(Ser), cytoplasmic + 21 tRNA(Thr), cytoplasmic + 22 tRNA(Asp), cytoplasmic + KLMA 20454 peptide + 5 s_1583 + 16 s_1591 | cytoplasm | - | - | -
r_KLMA_20459_peptide_translation | 1283 ATP + 2566 H2O + 1283 GTP + 45 Val-tRNA(Val) + 37 Ile-tRNA(Ile) + 49 Leu-tRNA(Leu) + Trp-tRNA(Trp) + 9 Met-tRNA(Met) + 5 Cys-tRNA(Cys) + 5 His-tRNA(His) + 13 Tyr-tRNA(Tyr) + 60 Ala-tRNA(Ala) + 30 Asn-tRNA(Asn) + 24 Gln-tRNA(Gln) + 47 Gly-tRNA(Gly) + 47 Lys-tRNA(Lys) + 24 Phe-tRNA(Phe) + 28 Pro-tRNA(Pro) + 38 Ser-tRNA(Ser) + 50 Thr-tRNA(Thr) + 44 Asp-tRNA(Asp) + 29 s_0428 + 56 s_0748 → 2566 H+ + 1283 ADP + 2566 phosphate + 1283 GDP + 45 tRNA(Val), cytoplasmic + 37 tRNA(Ile), cytoplasmic + 49 tRNA(Leu), cytoplasmic + tRNA(Trp), cytoplasmic + 9 tRNA(Met), cytoplasmic + 5 tRNA(Cys), cytoplasmic + 5 tRNA(His), cytoplasmic + 13 tRNA(Tyr), cytoplasmic + 60 tRNA(Ala), cytoplasmic + 30 tRNA(Asn), cytoplasmic + 24 tRNA(Gln), cytoplasmic + 47 tRNA(Gly), cytoplasmic + 47 tRNA(Lys), cytoplasmic + 24 tRNA(Phe), cytoplasmic + 28 tRNA(Pro), cytoplasmic + 38 tRNA(Ser), cytoplasmic + 50 tRNA(Thr), cytoplasmic + 44 tRNA(Asp), cytoplasmic + KLMA 20459 peptide + 29 s_1583 + 56 s_1591 | cytoplasm | - | - | -
r_KLMA_20462_peptide_translation | 1239 ATP + 2478 H2O + 1239 GTP + 52 Val-tRNA(Val) + 51 Ile-tRNA(Ile) + 58 Leu-tRNA(Leu) + 7 Trp-tRNA(Trp) + 19 Met-tRNA(Met) + 18 Cys-tRNA(Cys) + 5 His-tRNA(His) + 20 Tyr-tRNA(Tyr) + 48 Ala-tRNA(Ala) + 15 Asn-tRNA(Asn) + 23 Gln-tRNA(Gln) + 51 Gly-tRNA(Gly) + 21 Lys-tRNA(Lys) + 34 Phe-tRNA(Phe) + 32 Pro-tRNA(Pro) + 51 Ser-tRNA(Ser) + 41 Thr-tRNA(Thr) + 23 Asp-tRNA(Asp) + 18 s_0428 + 32 s_0748 → 2478 H+ + 1239 ADP + 2478 phosphate + 1239 GDP + 52 tRNA(Val), cytoplasmic + 51 tRNA(Ile), cytoplasmic + 58 tRNA(Leu), cytoplasmic + 7 tRNA(Trp), cytoplasmic + 19 tRNA(Met), cytoplasmic + 18 tRNA(Cys), cytoplasmic + 5 tRNA(His), cytoplasmic + 20 tRNA(Tyr), cytoplasmic + 48 tRNA(Ala), cytoplasmic + 15 tRNA(Asn), cytoplasmic + 23 tRNA(Gln), cytoplasmic + 51 tRNA(Gly), cytoplasmic + 21 tRNA(Lys), cytoplasmic + 34 tRNA(Phe), cytoplasmic + 32 tRNA(Pro), cytoplasmic + 51 tRNA(Ser), cytoplasmic + 41 tRNA(Thr), cytoplasmic + 23 tRNA(Asp), cytoplasmic + KLMA 20462 peptide + 18 s_1583 + 32 s_1591 | cytoplasm | - | - | -
r_KLMA_20466_peptide_translation | 1273 ATP + 2546 H2O + 1273 GTP + 38 Val-tRNA(Val) + 30 Ile-tRNA(Ile) + 48 Leu-tRNA(Leu) + 7 Trp-tRNA(Trp) + 16 Met-tRNA(Met) + 12 Cys-tRNA(Cys) + 25 His-tRNA(His) + 20 Tyr-tRNA(Tyr) + 64 Ala-tRNA(Ala) + 21 Asn-tRNA(Asn) + 23 Gln-tRNA(Gln) + 59 Gly-tRNA(Gly) + 30 Lys-tRNA(Lys) + 22 Phe-tRNA(Phe) + 25 Pro-tRNA(Pro) + 32 Ser-tRNA(Ser) + 46 Thr-tRNA(Thr) + 38 Asp-tRNA(Asp) + 38 s_0428 + 42 s_0748 → 2546 H+ + 1273 ADP + 2546 phosphate + 1273 GDP + 38 tRNA(Val), cytoplasmic + 30 tRNA(Ile), cytoplasmic + 48 tRNA(Leu), cytoplasmic + 7 tRNA(Trp), cytoplasmic + 16 tRNA(Met), cytoplasmic + 12 tRNA(Cys), cytoplasmic + 25 tRNA(His), cytoplasmic + 20 tRNA(Tyr), cytoplasmic + 64 tRNA(Ala), cytoplasmic + 21 tRNA(Asn), cytoplasmic + 23 tRNA(Gln), cytoplasmic + 59 tRNA(Gly), cytoplasmic + 30 tRNA(Lys), cytoplasmic + 22 tRNA(Phe), cytoplasmic + 25 tRNA(Pro), cytoplasmic + 32 tRNA(Ser), cytoplasmic + 46 tRNA(Thr), cytoplasmic + 38 tRNA(Asp), cytoplasmic + KLMA 20466 peptide + 38 s_1583 + 42 s_1591 | cytoplasm | - | - | -
r_KLMA_20468_peptide_translation | 593 ATP + 1186 H2O + 593 GTP + 20 Val-tRNA(Val) + 17 Ile-tRNA(Ile) + 23 Leu-tRNA(Leu) + 3 Trp-tRNA(Trp) + 5 Met-tRNA(Met) + 2 Cys-tRNA(Cys) + 7 His-tRNA(His) + 10 Tyr-tRNA(Tyr) + 18 Ala-tRNA(Ala) + 15 Asn-tRNA(Asn) + 8 Gln-tRNA(Gln) + 21 Gly-tRNA(Gly) + 32 Lys-tRNA(Lys) + 20 Phe-tRNA(Phe) + 18 Pro-tRNA(Pro) + 24 Ser-tRNA(Ser) + 21 Thr-tRNA(Thr) + 15 Asp-tRNA(Asp) + 3 s_0428 + 14 s_0748 → 1186 H+ + 593 ADP + 1186 phosphate + 593 GDP + 20 tRNA(Val), cytoplasmic + 17 tRNA(Ile), cytoplasmic + 23 tRNA(Leu), cytoplasmic + 3 tRNA(Trp), cytoplasmic + 5 tRNA(Met), cytoplasmic + 2 tRNA(Cys), cytoplasmic + 7 tRNA(His), cytoplasmic + 10 tRNA(Tyr), cytoplasmic + 18 tRNA(Ala), cytoplasmic + 15 tRNA(Asn), cytoplasmic + 8 tRNA(Gln), cytoplasmic + 21 tRNA(Gly), cytoplasmic + 32 tRNA(Lys), cytoplasmic + 20 tRNA(Phe), cytoplasmic + 18 tRNA(Pro), cytoplasmic + 24 tRNA(Ser), cytoplasmic + 21 tRNA(Thr), cytoplasmic + 15 tRNA(Asp), cytoplasmic + KLMA 20468 peptide + 3 s_1583 + 14 s_1591 | cytoplasm | - | - | -
r_KLMA_20471_peptide_translation | 2047 ATP + 4094 H2O + 2047 GTP + 64 Val-tRNA(Val) + 77 Ile-tRNA(Ile) + 120 Leu-tRNA(Leu) + 4 Trp-tRNA(Trp) + 20 Met-tRNA(Met) + 31 Cys-tRNA(Cys) + 12 His-tRNA(His) + 42 Tyr-tRNA(Tyr) + 42 Ala-tRNA(Ala) + 60 Asn-tRNA(Asn) + 32 Gln-tRNA(Gln) + 66 Gly-tRNA(Gly) + 61 Lys-tRNA(Lys) + 62 Phe-tRNA(Phe) + 40 Pro-tRNA(Pro) + 84 Ser-tRNA(Ser) + 60 Thr-tRNA(Thr) + 52 Asp-tRNA(Asp) + 31 s_0428 + 63 s_0748 → 4094 H+ + 2047 ADP + 4094 phosphate + 2047 GDP + 64 tRNA(Val), cytoplasmic + 77 tRNA(Ile), cytoplasmic + 120 tRNA(Leu), cytoplasmic + 4 tRNA(Trp), cytoplasmic + 20 tRNA(Met), cytoplasmic + 31 tRNA(Cys), cytoplasmic + 12 tRNA(His), cytoplasmic + 42 tRNA(Tyr), cytoplasmic + 42 tRNA(Ala), cytoplasmic + 60 tRNA(Asn), cytoplasmic + 32 tRNA(Gln), cytoplasmic + 66 tRNA(Gly), cytoplasmic + 61 tRNA(Lys), cytoplasmic + 62 tRNA(Phe), cytoplasmic + 40 tRNA(Pro), cytoplasmic + 84 tRNA(Ser), cytoplasmic + 60 tRNA(Thr), cytoplasmic + 52 tRNA(Asp), cytoplasmic + KLMA 20471 peptide + 31 s_1583 + 63 s_1591 | cytoplasm | - | - | -
r_KLMA_20473_peptide_translation | 4115 ATP + 8230 H2O + 4115 GTP + 104 Val-tRNA(Val) + 128 Ile-tRNA(Ile) + 178 Leu-tRNA(Leu) + 19 Trp-tRNA(Trp) + 56 Met-tRNA(Met) + 27 Cys-tRNA(Cys) + 46 His-tRNA(His) + 61 Tyr-tRNA(Tyr) + 83 Ala-tRNA(Ala) + 150 Asn-tRNA(Asn) + 83 Gln-tRNA(Gln) + 92 Gly-tRNA(Gly) + 166 Lys-tRNA(Lys) + 88 Phe-tRNA(Phe) + 80 Pro-tRNA(Pro) + 205 Ser-tRNA(Ser) + 131 Thr-tRNA(Thr) + 125 Asp-tRNA(Asp) + 95 s_0428 + 140 s_0748 → 8230 H+ + 4115 ADP + 8230 phosphate + 4115 GDP + 104 tRNA(Val), cytoplasmic + 128 tRNA(Ile), cytoplasmic + 178 tRNA(Leu), cytoplasmic + 19 tRNA(Trp), cytoplasmic + 56 tRNA(Met), cytoplasmic + 27 tRNA(Cys), cytoplasmic + 46 tRNA(His), cytoplasmic + 61 tRNA(Tyr), cytoplasmic + 83 tRNA(Ala), cytoplasmic + 150 tRNA(Asn), cytoplasmic + 83 tRNA(Gln), cytoplasmic + 92 tRNA(Gly), cytoplasmic + 166 tRNA(Lys), cytoplasmic + 88 tRNA(Phe), cytoplasmic + 80 tRNA(Pro), cytoplasmic + 205 tRNA(Ser), cytoplasmic + 131 tRNA(Thr), cytoplasmic + 125 tRNA(Asp), cytoplasmic + KLMA 20473 peptide + 95 s_1583 + 140 s_1591 | cytoplasm | - | - | -
r_KLMA_20483_peptide_translation | 727 ATP + 1454 H2O + 727 GTP + 29 Val-tRNA(Val) + 23 Ile-tRNA(Ile) + 42 Leu-tRNA(Leu) + 4 Trp-tRNA(Trp) + 7 Met-tRNA(Met) + 2 Cys-tRNA(Cys) + 6 His-tRNA(His) + 5 Tyr-tRNA(Tyr) + 37 Ala-tRNA(Ala) + 16 Asn-tRNA(Asn) + 6 Gln-tRNA(Gln) + 30 Gly-tRNA(Gly) + 23 Lys-tRNA(Lys) + 9 Phe-tRNA(Phe) + 22 Pro-tRNA(Pro) + 27 Ser-tRNA(Ser) + 16 Thr-tRNA(Thr) + 20 Asp-tRNA(Asp) + 13 s_0428 + 26 s_0748 → 1454 H+ + 727 ADP + 1454 phosphate + 727 GDP + 29 tRNA(Val), cytoplasmic + 23 tRNA(Ile), cytoplasmic + 42 tRNA(Leu), cytoplasmic + 4 tRNA(Trp), cytoplasmic + 7 tRNA(Met), cytoplasmic + 2 tRNA(Cys), cytoplasmic + 6 tRNA(His), cytoplasmic + 5 tRNA(Tyr), cytoplasmic + 37 tRNA(Ala), cytoplasmic + 16 tRNA(Asn), cytoplasmic + 6 tRNA(Gln), cytoplasmic + 30 tRNA(Gly), cytoplasmic + 23 tRNA(Lys), cytoplasmic + 9 tRNA(Phe), cytoplasmic + 22 tRNA(Pro), cytoplasmic + 27 tRNA(Ser), cytoplasmic + 16 tRNA(Thr), cytoplasmic + 20 tRNA(Asp), cytoplasmic + KLMA 20483 peptide + 13 s_1583 + 26 s_1591 | cytoplasm | - | - | -
r_KLMA_20484_peptide_translation | 987 ATP + 1974 H2O + 987 GTP + 28 Val-tRNA(Val) + 35 Ile-tRNA(Ile) + 46 Leu-tRNA(Leu) + 3 Trp-tRNA(Trp) + 16 Met-tRNA(Met) + 5 Cys-tRNA(Cys) + 16 His-tRNA(His) + 21 Tyr-tRNA(Tyr) + 45 Ala-tRNA(Ala) + 17 Asn-tRNA(Asn) + 9 Gln-tRNA(Gln) + 37 Gly-tRNA(Gly) + 30 Lys-tRNA(Lys) + 10 Phe-tRNA(Phe) + 20 Pro-tRNA(Pro) + 32 Ser-tRNA(Ser) + 29 Thr-tRNA(Thr) + 25 Asp-tRNA(Asp) + 32 s_0428 + 37 s_0748 → 1974 H+ + 987 ADP + 1974 phosphate + 987 GDP + 28 tRNA(Val), cytoplasmic + 35 tRNA(Ile), cytoplasmic + 46 tRNA(Leu), cytoplasmic + 3 tRNA(Trp), cytoplasmic + 16 tRNA(Met), cytoplasmic + 5 tRNA(Cys), cytoplasmic + 16 tRNA(His), cytoplasmic + 21 tRNA(Tyr), cytoplasmic + 45 tRNA(Ala), cytoplasmic + 17 tRNA(Asn), cytoplasmic + 9 tRNA(Gln), cytoplasmic + 37 tRNA(Gly), cytoplasmic + 30 tRNA(Lys), cytoplasmic + 10 tRNA(Phe), cytoplasmic + 20 tRNA(Pro), cytoplasmic + 32 tRNA(Ser), cytoplasmic + 29 tRNA(Thr), cytoplasmic + 25 tRNA(Asp), cytoplasmic + KLMA 20484 peptide + 32 s_1583 + 37 s_1591 | cytoplasm | - | - | -
r_KLMA_20485_peptide_translation | 551 ATP + 1102 H2O + 551 GTP + 19 Val-tRNA(Val) + 14 Ile-tRNA(Ile) + 23 Leu-tRNA(Leu) + 6 Trp-tRNA(Trp) + 11 Met-tRNA(Met) + 5 Cys-tRNA(Cys) + 8 His-tRNA(His) + 7 Tyr-tRNA(Tyr) + 27 Ala-tRNA(Ala) + 6 Asn-tRNA(Asn) + 10 Gln-tRNA(Gln) + 26 Gly-tRNA(Gly) + 13 Lys-tRNA(Lys) + 14 Phe-tRNA(Phe) + 10 Pro-tRNA(Pro) + 24 Ser-tRNA(Ser) + 17 Thr-tRNA(Thr) + 8 Asp-tRNA(Asp) + 15 s_0428 + 12 s_0748 → 1102 H+ + 551 ADP + 1102 phosphate + 551 GDP + 19 tRNA(Val), cytoplasmic + 14 tRNA(Ile), cytoplasmic + 23 tRNA(Leu), cytoplasmic + 6 tRNA(Trp), cytoplasmic + 11 tRNA(Met), cytoplasmic + 5 tRNA(Cys), cytoplasmic + 8 tRNA(His), cytoplasmic + 7 tRNA(Tyr), cytoplasmic + 27 tRNA(Ala), cytoplasmic + 6 tRNA(Asn), cytoplasmic + 10 tRNA(Gln), cytoplasmic + 26 tRNA(Gly), cytoplasmic + 13 tRNA(Lys), cytoplasmic + 14 tRNA(Phe), cytoplasmic + 10 tRNA(Pro), cytoplasmic + 24 tRNA(Ser), cytoplasmic + 17 tRNA(Thr), cytoplasmic + 8 tRNA(Asp), cytoplasmic + KLMA 20485 peptide + 15 s_1583 + 12 s_1591 | cytoplasm | - | - | -
r_KLMA_20490_peptide_translation | 1121 ATP + 2242 H2O + 1121 GTP + 39 Val-tRNA(Val) + 46 Ile-tRNA(Ile) + 59 Leu-tRNA(Leu) + 17 Trp-tRNA(Trp) + 16 Met-tRNA(Met) + 11 Cys-tRNA(Cys) + 8 His-tRNA(His) + 25 Tyr-tRNA(Tyr) + 36 Ala-tRNA(Ala) + 23 Asn-tRNA(Asn) + 14 Gln-tRNA(Gln) + 51 Gly-tRNA(Gly) + 20 Lys-tRNA(Lys) + 39 Phe-tRNA(Phe) + 19 Pro-tRNA(Pro) + 45 Ser-tRNA(Ser) + 30 Thr-tRNA(Thr) + 19 Asp-tRNA(Asp) + 20 s_0428 + 23 s_0748 → 2242 H+ + 1121 ADP + 2242 phosphate + 1121 GDP + 39 tRNA(Val), cytoplasmic + 46 tRNA(Ile), cytoplasmic + 59 tRNA(Leu), cytoplasmic + 17 tRNA(Trp), cytoplasmic + 16 tRNA(Met), cytoplasmic + 11 tRNA(Cys), cytoplasmic + 8 tRNA(His), cytoplasmic + 25 tRNA(Tyr), cytoplasmic + 36 tRNA(Ala), cytoplasmic + 23 tRNA(Asn), cytoplasmic + 14 tRNA(Gln), cytoplasmic + 51 tRNA(Gly), cytoplasmic + 20 tRNA(Lys), cytoplasmic + 39 tRNA(Phe), cytoplasmic + 19 tRNA(Pro), cytoplasmic + 45 tRNA(Ser), cytoplasmic + 30 tRNA(Thr), cytoplasmic + 19 tRNA(Asp), cytoplasmic + KLMA 20490 peptide + 20 s_1583 + 23 s_1591 | cytoplasm | - | - | -
r_KLMA_20493_peptide_translation | 1193 ATP + 2386 H2O + 1193 GTP + 32 Val-tRNA(Val) + 49 Ile-tRNA(Ile) + 60 Leu-tRNA(Leu) + 4 Trp-tRNA(Trp) + 8 Met-tRNA(Met) + 9 Cys-tRNA(Cys) + 14 His-tRNA(His) + 23 Tyr-tRNA(Tyr) + 35 Ala-tRNA(Ala) + 37 Asn-tRNA(Asn) + 18 Gln-tRNA(Gln) + 30 Gly-tRNA(Gly) + 45 Lys-tRNA(Lys) + 23 Phe-tRNA(Phe) + 31 Pro-tRNA(Pro) + 35 Ser-tRNA(Ser) + 37 Thr-tRNA(Thr) + 29 Asp-tRNA(Asp) + 23 s_0428 + 54 s_0748 → 2386 H+ + 1193 ADP + 2386 phosphate + 1193 GDP + 32 tRNA(Val), cytoplasmic + 49 tRNA(Ile), cytoplasmic + 60 tRNA(Leu), cytoplasmic + 4 tRNA(Trp), cytoplasmic + 8 tRNA(Met), cytoplasmic + 9 tRNA(Cys), cytoplasmic + 14 tRNA(His), cytoplasmic + 23 tRNA(Tyr), cytoplasmic + 35 tRNA(Ala), cytoplasmic + 37 tRNA(Asn), cytoplasmic + 18 tRNA(Gln), cytoplasmic + 30 tRNA(Gly), cytoplasmic + 45 tRNA(Lys), cytoplasmic + 23 tRNA(Phe), cytoplasmic + 31 tRNA(Pro), cytoplasmic + 35 tRNA(Ser), cytoplasmic + 37 tRNA(Thr), cytoplasmic + 29 tRNA(Asp), cytoplasmic + KLMA 20493 peptide + 23 s_1583 + 54 s_1591 | cytoplasm | - | - | -
r_KLMA_20505_peptide_translation | 2075 ATP + 4150 H2O + 2075 GTP + 58 Val-tRNA(Val) + 99 Ile-tRNA(Ile) + 123 Leu-tRNA(Leu) + 8 Trp-tRNA(Trp) + 30 Met-tRNA(Met) + 9 Cys-tRNA(Cys) + 19 His-tRNA(His) + 43 Tyr-tRNA(Tyr) + 44 Ala-tRNA(Ala) + 50 Asn-tRNA(Asn) + 39 Gln-tRNA(Gln) + 67 Gly-tRNA(Gly) + 53 Lys-tRNA(Lys) + 56 Phe-tRNA(Phe) + 39 Pro-tRNA(Pro) + 97 Ser-tRNA(Ser) + 57 Thr-tRNA(Thr) + 51 Asp-tRNA(Asp) + 38 s_0428 + 57 s_0748 → 4150 H+ + 2075 ADP + 4150 phosphate + 2075 GDP + 58 tRNA(Val), cytoplasmic + 99 tRNA(Ile), cytoplasmic + 123 tRNA(Leu), cytoplasmic + 8 tRNA(Trp), cytoplasmic + 30 tRNA(Met), cytoplasmic + 9 tRNA(Cys), cytoplasmic + 19 tRNA(His), cytoplasmic + 43 tRNA(Tyr), cytoplasmic + 44 tRNA(Ala), cytoplasmic + 50 tRNA(Asn), cytoplasmic + 39 tRNA(Gln), cytoplasmic + 67 tRNA(Gly), cytoplasmic + 53 tRNA(Lys), cytoplasmic + 56 tRNA(Phe), cytoplasmic + 39 tRNA(Pro), cytoplasmic + 97 tRNA(Ser), cytoplasmic + 57 tRNA(Thr), cytoplasmic + 51 tRNA(Asp), cytoplasmic + KLMA 20505 peptide + 38 s_1583 + 57 s_1591 | cytoplasm | - | - | -
r_KLMA_20544_peptide_translation | 1225 ATP + 2450 H2O + 1225 GTP + 41 Val-tRNA(Val) + 45 Ile-tRNA(Ile) + 61 Leu-tRNA(Leu) + 11 Trp-tRNA(Trp) + 19 Met-tRNA(Met) + 13 Cys-tRNA(Cys) + 7 His-tRNA(His) + 32 Tyr-tRNA(Tyr) + 52 Ala-tRNA(Ala) + 15 Asn-tRNA(Asn) + 12 Gln-tRNA(Gln) + 44 Gly-tRNA(Gly) + 21 Lys-tRNA(Lys) + 35 Phe-tRNA(Phe) + 36 Pro-tRNA(Pro) + 53 Ser-tRNA(Ser) + 37 Thr-tRNA(Thr) + 26 Asp-tRNA(Asp) + 24 s_0428 + 28 s_0748 → 2450 H+ + 1225 ADP + 2450 phosphate + 1225 GDP + 41 tRNA(Val), cytoplasmic + 45 tRNA(Ile), cytoplasmic + 61 tRNA(Leu), cytoplasmic + 11 tRNA(Trp), cytoplasmic + 19 tRNA(Met), cytoplasmic + 13 tRNA(Cys), cytoplasmic + 7 tRNA(His), cytoplasmic + 32 tRNA(Tyr), cytoplasmic + 52 tRNA(Ala), cytoplasmic + 15 tRNA(Asn), cytoplasmic + 12 tRNA(Gln), cytoplasmic + 44 tRNA(Gly), cytoplasmic + 21 tRNA(Lys), cytoplasmic + 35 tRNA(Phe), cytoplasmic + 36 tRNA(Pro), cytoplasmic + 53 tRNA(Ser), cytoplasmic + 37 tRNA(Thr), cytoplasmic + 26 tRNA(Asp), cytoplasmic + KLMA 20544 peptide + 24 s_1583 + 28 s_1591 | cytoplasm | - | - | -
r_KLMA_20551_peptide_translation | 1055 ATP + 2110 H2O + 1055 GTP + 41 Val-tRNA(Val) + 19 Ile-tRNA(Ile) + 56 Leu-tRNA(Leu) + 8 Trp-tRNA(Trp) + 19 Met-tRNA(Met) + 4 Cys-tRNA(Cys) + 15 His-tRNA(His) + 27 Tyr-tRNA(Tyr) + 29 Ala-tRNA(Ala) + 20 Asn-tRNA(Asn) + 20 Gln-tRNA(Gln) + 33 Gly-tRNA(Gly) + 33 Lys-tRNA(Lys) + 29 Phe-tRNA(Phe) + 25 Pro-tRNA(Pro) + 31 Ser-tRNA(Ser) + 34 Thr-tRNA(Thr) + 29 Asp-tRNA(Asp) + 27 s_0428 + 28 s_0748 → 2110 H+ + 1055 ADP + 2110 phosphate + 1055 GDP + 41 tRNA(Val), cytoplasmic + 19 tRNA(Ile), cytoplasmic + 56 tRNA(Leu), cytoplasmic + 8 tRNA(Trp), cytoplasmic + 19 tRNA(Met), cytoplasmic + 4 tRNA(Cys), cytoplasmic + 15 tRNA(His), cytoplasmic + 27 tRNA(Tyr), cytoplasmic + 29 tRNA(Ala), cytoplasmic + 20 tRNA(Asn), cytoplasmic + 20 tRNA(Gln), cytoplasmic + 33 tRNA(Gly), cytoplasmic + 33 tRNA(Lys), cytoplasmic + 29 tRNA(Phe), cytoplasmic + 25 tRNA(Pro), cytoplasmic + 31 tRNA(Ser), cytoplasmic + 34 tRNA(Thr), cytoplasmic + 29 tRNA(Asp), cytoplasmic + KLMA 20551 peptide + 27 s_1583 + 28 s_1591 | cytoplasm | - | - | -
r_KLMA_20552_peptide_translation | 839 ATP + 1678 H2O + 839 GTP + 31 Val-tRNA(Val) + 18 Ile-tRNA(Ile) + 39 Leu-tRNA(Leu) + 5 Trp-tRNA(Trp) + 11 Met-tRNA(Met) + 6 Cys-tRNA(Cys) + 10 His-tRNA(His) + 22 Tyr-tRNA(Tyr) + 29 Ala-tRNA(Ala) + 17 Asn-tRNA(Asn) + 13 Gln-tRNA(Gln) + 27 Gly-tRNA(Gly) + 21 Lys-tRNA(Lys) + 17 Phe-tRNA(Phe) + 17 Pro-tRNA(Pro) + 21 Ser-tRNA(Ser) + 23 Thr-tRNA(Thr) + 37 Asp-tRNA(Asp) + 15 s_0428 + 40 s_0748 → 1678 H+ + 839 ADP + 1678 phosphate + 839 GDP + 31 tRNA(Val), cytoplasmic + 18 tRNA(Ile), cytoplasmic + 39 tRNA(Leu), cytoplasmic + 5 tRNA(Trp), cytoplasmic + 11 tRNA(Met), cytoplasmic + 6 tRNA(Cys), cytoplasmic + 10 tRNA(His), cytoplasmic + 22 tRNA(Tyr), cytoplasmic + 29 tRNA(Ala), cytoplasmic + 17 tRNA(Asn), cytoplasmic + 13 tRNA(Gln), cytoplasmic + 27 tRNA(Gly), cytoplasmic + 21 tRNA(Lys), cytoplasmic + 17 tRNA(Phe), cytoplasmic + 17 tRNA(Pro), cytoplasmic + 21 tRNA(Ser), cytoplasmic + 23 tRNA(Thr), cytoplasmic + 37 tRNA(Asp), cytoplasmic + KLMA 20552 peptide + 15 s_1583 + 40 s_1591 | cytoplasm | - | - | -
r_KLMA_20559_peptide_translation | 891 ATP + 1782 H2O + 891 GTP + 26 Val-tRNA(Val) + 32 Ile-tRNA(Ile) + 41 Leu-tRNA(Leu) + 4 Trp-tRNA(Trp) + 11 Met-tRNA(Met) + 7 Cys-tRNA(Cys) + 7 His-tRNA(His) + 18 Tyr-tRNA(Tyr) + 28 Ala-tRNA(Ala) + 24 Asn-tRNA(Asn) + 23 Gln-tRNA(Gln) + 25 Gly-tRNA(Gly) + 34 Lys-tRNA(Lys) + 10 Phe-tRNA(Phe) + 18 Pro-tRNA(Pro) + 29 Ser-tRNA(Ser) + 25 Thr-tRNA(Thr) + 29 Asp-tRNA(Asp) + 25 s_0428 + 29 s_0748 → 1782 H+ + 891 ADP + 1782 phosphate + 891 GDP + 26 tRNA(Val), cytoplasmic + 32 tRNA(Ile), cytoplasmic + 41 tRNA(Leu), cytoplasmic + 4 tRNA(Trp), cytoplasmic + 11 tRNA(Met), cytoplasmic + 7 tRNA(Cys), cytoplasmic + 7 tRNA(His), cytoplasmic + 18 tRNA(Tyr), cytoplasmic + 28 tRNA(Ala), cytoplasmic + 24 tRNA(Asn), cytoplasmic + 23 tRNA(Gln), cytoplasmic + 25 tRNA(Gly), cytoplasmic + 34 tRNA(Lys), cytoplasmic + 10 tRNA(Phe), cytoplasmic + 18 tRNA(Pro), cytoplasmic + 29 tRNA(Ser), cytoplasmic + 25 tRNA(Thr), cytoplasmic + 29 tRNA(Asp), cytoplasmic + KLMA 20559 peptide + 25 s_1583 + 29 s_1591 | cytoplasm | - | - | -
r_KLMA_20566_peptide_translation | 627 ATP + 1254 H2O + 627 GTP + 23 Val-tRNA(Val) + 26 Ile-tRNA(Ile) + 26 Leu-tRNA(Leu) + 7 Trp-tRNA(Trp) + 10 Met-tRNA(Met) + 8 Cys-tRNA(Cys) + 7 His-tRNA(His) + 13 Tyr-tRNA(Tyr) + 12 Ala-tRNA(Ala) + 19 Asn-tRNA(Asn) + 9 Gln-tRNA(Gln) + 21 Gly-tRNA(Gly) + 19 Lys-tRNA(Lys) + 10 Phe-tRNA(Phe) + 9 Pro-tRNA(Pro) + 23 Ser-tRNA(Ser) + 13 Thr-tRNA(Thr) + 23 Asp-tRNA(Asp) + 16 s_0428 + 19 s_0748 → 1254 H+ + 627 ADP + 1254 phosphate + 627 GDP + 23 tRNA(Val), cytoplasmic + 26 tRNA(Ile), cytoplasmic + 26 tRNA(Leu), cytoplasmic + 7 tRNA(Trp), cytoplasmic + 10 tRNA(Met), cytoplasmic + 8 tRNA(Cys), cytoplasmic + 7 tRNA(His), cytoplasmic + 13 tRNA(Tyr), cytoplasmic + 12 tRNA(Ala), cytoplasmic + 19 tRNA(Asn), cytoplasmic + 9 tRNA(Gln), cytoplasmic + 21 tRNA(Gly), cytoplasmic + 19 tRNA(Lys), cytoplasmic + 10 tRNA(Phe), cytoplasmic + 9 tRNA(Pro), cytoplasmic + 23 tRNA(Ser), cytoplasmic + 13 tRNA(Thr), cytoplasmic + 23 tRNA(Asp), cytoplasmic + KLMA 20566 peptide + 16 s_1583 + 19 s_1591 | cytoplasm | - | - | -
r_KLMA_20568_peptide_translation | 639 ATP + 1278 H2O + 639 GTP + 20 Val-tRNA(Val) + 29 Ile-tRNA(Ile) + 23 Leu-tRNA(Leu) + 7 Met-tRNA(Met) + Cys-tRNA(Cys) + 5 His-tRNA(His) + 6 Tyr-tRNA(Tyr) + 35 Ala-tRNA(Ala) + 7 Asn-tRNA(Asn) + 15 Gln-tRNA(Gln) + 35 Gly-tRNA(Gly) + 20 Lys-tRNA(Lys) + 13 Phe-tRNA(Phe) + 19 Pro-tRNA(Pro) + 17 Ser-tRNA(Ser) + 27 Thr-tRNA(Thr) + 10 Asp-tRNA(Asp) + 11 s_0428 + 19 s_0748 → 1278 H+ + 639 ADP + 1278 phosphate + 639 GDP + 20 tRNA(Val), cytoplasmic + 29 tRNA(Ile), cytoplasmic + 23 tRNA(Leu), cytoplasmic + 7 tRNA(Met), cytoplasmic + tRNA(Cys), cytoplasmic + 5 tRNA(His), cytoplasmic + 6 tRNA(Tyr), cytoplasmic + 35 tRNA(Ala), cytoplasmic + 7 tRNA(Asn), cytoplasmic + 15 tRNA(Gln), cytoplasmic + 35 tRNA(Gly), cytoplasmic + 20 tRNA(Lys), cytoplasmic + 13 tRNA(Phe), cytoplasmic + 19 tRNA(Pro), cytoplasmic + 17 tRNA(Ser), cytoplasmic + 27 tRNA(Thr), cytoplasmic + 10 tRNA(Asp), cytoplasmic + KLMA 20568 peptide + 11 s_1583 + 19 s_1591 | cytoplasm | - | - | -
r_KLMA_20575_peptide_translation | 739 ATP + 1478 H2O + 739 GTP + 34 Val-tRNA(Val) + 23 Ile-tRNA(Ile) + 35 Leu-tRNA(Leu) + Trp-tRNA(Trp) + 5 Met-tRNA(Met) + 3 Cys-tRNA(Cys) + 7 His-tRNA(His) + 9 Tyr-tRNA(Tyr) + 31 Ala-tRNA(Ala) + 18 Asn-tRNA(Asn) + 11 Gln-tRNA(Gln) + 28 Gly-tRNA(Gly) + 24 Lys-tRNA(Lys) + 13 Phe-tRNA(Phe) + 19 Pro-tRNA(Pro) + 31 Ser-tRNA(Ser) + 27 Thr-tRNA(Thr) + 15 Asp-tRNA(Asp) + 14 s_0428 + 21 s_0748 → 1478 H+ + 739 ADP + 1478 phosphate + 739 GDP + 34 tRNA(Val), cytoplasmic + 23 tRNA(Ile), cytoplasmic + 35 tRNA(Leu), cytoplasmic + tRNA(Trp), cytoplasmic + 5 tRNA(Met), cytoplasmic + 3 tRNA(Cys), cytoplasmic + 7 tRNA(His), cytoplasmic + 9 tRNA(Tyr), cytoplasmic + 31 tRNA(Ala), cytoplasmic + 18 tRNA(Asn), cytoplasmic + 11 tRNA(Gln), cytoplasmic + 28 tRNA(Gly), cytoplasmic + 24 tRNA(Lys), cytoplasmic + 13 tRNA(Phe), cytoplasmic + 19 tRNA(Pro), cytoplasmic + 31 tRNA(Ser), cytoplasmic + 27 tRNA(Thr), cytoplasmic + 15 tRNA(Asp), cytoplasmic + KLMA 20575 peptide + 14 s_1583 + 21 s_1591 | cytoplasm | - | - | -
r_KLMA_20580_peptide_translation | 1173 ATP + 2346 H2O + 1173 GTP + 57 Val-tRNA(Val) + 36 Ile-tRNA(Ile) + 77 Leu-tRNA(Leu) + 10 Trp-tRNA(Trp) + 20 Met-tRNA(Met) + 8 Cys-tRNA(Cys) + 7 His-tRNA(His) + 24 Tyr-tRNA(Tyr) + 45 Ala-tRNA(Ala) + 25 Asn-tRNA(Asn) + 14 Gln-tRNA(Gln) + 40 Gly-tRNA(Gly) + 13 Lys-tRNA(Lys) + 22 Phe-tRNA(Phe) + 25 Pro-tRNA(Pro) + 55 Ser-tRNA(Ser) + 38 Thr-tRNA(Thr) + 20 Asp-tRNA(Asp) + 30 s_0428 + 20 s_0748 → 2346 H+ + 1173 ADP + 2346 phosphate + 1173 GDP + 57 tRNA(Val), cytoplasmic + 36 tRNA(Ile), cytoplasmic + 77 tRNA(Leu), cytoplasmic + 10 tRNA(Trp), cytoplasmic + 20 tRNA(Met), cytoplasmic + 8 tRNA(Cys), cytoplasmic + 7 tRNA(His), cytoplasmic + 24 tRNA(Tyr), cytoplasmic + 45 tRNA(Ala), cytoplasmic + 25 tRNA(Asn), cytoplasmic + 14 tRNA(Gln), cytoplasmic + 40 tRNA(Gly), cytoplasmic + 13 tRNA(Lys), cytoplasmic + 22 tRNA(Phe), cytoplasmic + 25 tRNA(Pro), cytoplasmic + 55 tRNA(Ser), cytoplasmic + 38 tRNA(Thr), cytoplasmic + 20 tRNA(Asp), cytoplasmic + KLMA 20580 peptide + 30 s_1583 + 20 s_1591 | cytoplasm | - | - | -
r_KLMA_20586_peptide_translation | 605 ATP + 1210 H2O + 605 GTP + 13 Val-tRNA(Val) + 12 Ile-tRNA(Ile) + 33 Leu-tRNA(Leu) + 8 Trp-tRNA(Trp) + 13 Met-tRNA(Met) + 9 Cys-tRNA(Cys) + 4 His-tRNA(His) + 13 Tyr-tRNA(Tyr) + 19 Ala-tRNA(Ala) + 15 Asn-tRNA(Asn) + 7 Gln-tRNA(Gln) + 27 Gly-tRNA(Gly) + 17 Lys-tRNA(Lys) + 19 Phe-tRNA(Phe) + 11 Pro-tRNA(Pro) + 21 Ser-tRNA(Ser) + 22 Thr-tRNA(Thr) + 13 Asp-tRNA(Asp) + 9 s_0428 + 17 s_0748 → 1210 H+ + 605 ADP + 1210 phosphate + 605 GDP + 13 tRNA(Val), cytoplasmic + 12 tRNA(Ile), cytoplasmic + 33 tRNA(Leu), cytoplasmic + 8 tRNA(Trp), cytoplasmic + 13 tRNA(Met), cytoplasmic + 9 tRNA(Cys), cytoplasmic + 4 tRNA(His), cytoplasmic + 13 tRNA(Tyr), cytoplasmic + 19 tRNA(Ala), cytoplasmic + 15 tRNA(Asn), cytoplasmic + 7 tRNA(Gln), cytoplasmic + 27 tRNA(Gly), cytoplasmic + 17 tRNA(Lys), cytoplasmic + 19 tRNA(Phe), cytoplasmic + 11 tRNA(Pro), cytoplasmic + 21 tRNA(Ser), cytoplasmic + 22 tRNA(Thr), cytoplasmic + 13 tRNA(Asp), cytoplasmic + KLMA 20586 peptide + 9 s_1583 + 17 s_1591 | cytoplasm | - | - | -
r_KLMA_20587_peptide_translation | 543 ATP + 1086 H2O + 543 GTP + 15 Val-tRNA(Val) + 12 Ile-tRNA(Ile) + 30 Leu-tRNA(Leu) + 4 Trp-tRNA(Trp) + 9 Met-tRNA(Met) + 7 Cys-tRNA(Cys) + 7 His-tRNA(His) + 11 Tyr-tRNA(Tyr) + 18 Ala-tRNA(Ala) + 16 Asn-tRNA(Asn) + 6 Gln-tRNA(Gln) + 27 Gly-tRNA(Gly) + 7 Lys-tRNA(Lys) + 26 Phe-tRNA(Phe) + 13 Pro-tRNA(Pro) + 18 Ser-tRNA(Ser) + 22 Thr-tRNA(Thr) + 9 Asp-tRNA(Asp) + 6 s_0428 + 8 s_0748 → 1086 H+ + 543 ADP + 1086 phosphate + 543 GDP + 15 tRNA(Val), cytoplasmic + 12 tRNA(Ile), cytoplasmic + 30 tRNA(Leu), cytoplasmic + 4 tRNA(Trp), cytoplasmic + 9 tRNA(Met), cytoplasmic + 7 tRNA(Cys), cytoplasmic + 7 tRNA(His), cytoplasmic + 11 tRNA(Tyr), cytoplasmic + 18 tRNA(Ala), cytoplasmic + 16 tRNA(Asn), cytoplasmic + 6 tRNA(Gln), cytoplasmic + 27 tRNA(Gly), cytoplasmic + 7 tRNA(Lys), cytoplasmic + 26 tRNA(Phe), cytoplasmic + 13 tRNA(Pro), cytoplasmic + 18 tRNA(Ser), cytoplasmic + 22 tRNA(Thr), cytoplasmic + 9 tRNA(Asp), cytoplasmic + KLMA 20587 peptide + 6 s_1583 + 8 s_1591 | cytoplasm | - | - | -
r_KLMA_20592_peptide_translation | 703 ATP + 1406 H2O + 703 GTP + 24 Val-tRNA(Val) + 25 Ile-tRNA(Ile) + 39 Leu-tRNA(Leu) + 7 Trp-tRNA(Trp) + 13 Met-tRNA(Met) + Cys-tRNA(Cys) + 5 His-tRNA(His) + 15 Tyr-tRNA(Tyr) + 30 Ala-tRNA(Ala) + 18 Asn-tRNA(Asn) + 10 Gln-tRNA(Gln) + 22 Gly-tRNA(Gly) + 34 Lys-tRNA(Lys) + 10 Phe-tRNA(Phe) + 10 Pro-tRNA(Pro) + 27 Ser-tRNA(Ser) + 30 Thr-tRNA(Thr) + 6 Asp-tRNA(Asp) + 7 s_0428 + 18 s_0748 → 1406 H+ + 703 ADP + 1406 phosphate + 703 GDP + 24 tRNA(Val), cytoplasmic + 25 tRNA(Ile), cytoplasmic + 39 tRNA(Leu), cytoplasmic + 7 tRNA(Trp), cytoplasmic + 13 tRNA(Met), cytoplasmic + tRNA(Cys), cytoplasmic + 5 tRNA(His), cytoplasmic + 15 tRNA(Tyr), cytoplasmic + 30 tRNA(Ala), cytoplasmic + 18 tRNA(Asn), cytoplasmic + 10 tRNA(Gln), cytoplasmic + 22 tRNA(Gly), cytoplasmic + 34 tRNA(Lys), cytoplasmic + 10 tRNA(Phe), cytoplasmic + 10 tRNA(Pro), cytoplasmic + 27 tRNA(Ser), cytoplasmic + 30 tRNA(Thr), cytoplasmic + 6 tRNA(Asp), cytoplasmic + KLMA 20592 peptide + 7 s_1583 + 18 s_1591 | cytoplasm | - | - | -
r_KLMA_20597_peptide_translation | 1263 ATP + 2526 H2O + 1263 GTP + 52 Val-tRNA(Val) + 41 Ile-tRNA(Ile) + 50 Leu-tRNA(Leu) + 5 Trp-tRNA(Trp) + 19 Met-tRNA(Met) + 7 Cys-tRNA(Cys) + 13 His-tRNA(His) + 27 Tyr-tRNA(Tyr) + 41 Ala-tRNA(Ala) + 39 Asn-tRNA(Asn) + 12 Gln-tRNA(Gln) + 37 Gly-tRNA(Gly) + 48 Lys-tRNA(Lys) + 31 Phe-tRNA(Phe) + 30 Pro-tRNA(Pro) + 46 Ser-tRNA(Ser) + 29 Thr-tRNA(Thr) + 39 Asp-tRNA(Asp) + 19 s_0428 + 46 s_0748 → 2526 H+ + 1263 ADP + 2526 phosphate + 1263 GDP + 52 tRNA(Val), cytoplasmic + 41 tRNA(Ile), cytoplasmic + 50 tRNA(Leu), cytoplasmic + 5 tRNA(Trp), cytoplasmic + 19 tRNA(Met), cytoplasmic + 7 tRNA(Cys), cytoplasmic + 13 tRNA(His), cytoplasmic + 27 tRNA(Tyr), cytoplasmic + 41 tRNA(Ala), cytoplasmic + 39 tRNA(Asn), cytoplasmic + 12 tRNA(Gln), cytoplasmic + 37 tRNA(Gly), cytoplasmic + 48 tRNA(Lys), cytoplasmic + 31 tRNA(Phe), cytoplasmic + 30 tRNA(Pro), cytoplasmic + 46 tRNA(Ser), cytoplasmic + 29 tRNA(Thr), cytoplasmic + 39 tRNA(Asp), cytoplasmic + KLMA 20597 peptide + 19 s_1583 + 46 s_1591 | cytoplasm | - | - | -
r_KLMA_20598_peptide_translation | 1141 ATP + 2282 H2O + 1141 GTP + 47 Val-tRNA(Val) + 45 Ile-tRNA(Ile) + 45 Leu-tRNA(Leu) + Trp-tRNA(Trp) + 19 Met-tRNA(Met) + 8 Cys-tRNA(Cys) + 14 His-tRNA(His) + 18 Tyr-tRNA(Tyr) + 49 Ala-tRNA(Ala) + 30 Asn-tRNA(Asn) + 17 Gln-tRNA(Gln) + 35 Gly-tRNA(Gly) + 40 Lys-tRNA(Lys) + 17 Phe-tRNA(Phe) + 31 Pro-tRNA(Pro) + 45 Ser-tRNA(Ser) + 25 Thr-tRNA(Thr) + 24 Asp-tRNA(Asp) + 20 s_0428 + 40 s_0748 → 2282 H+ + 1141 ADP + 2282 phosphate + 1141 GDP + 47 tRNA(Val), cytoplasmic + 45 tRNA(Ile), cytoplasmic + 45 tRNA(Leu), cytoplasmic + tRNA(Trp), cytoplasmic + 19 tRNA(Met), cytoplasmic + 8 tRNA(Cys), cytoplasmic + 14 tRNA(His), cytoplasmic + 18 tRNA(Tyr), cytoplasmic + 49 tRNA(Ala), cytoplasmic + 30 tRNA(Asn), cytoplasmic + 17 tRNA(Gln), cytoplasmic + 35 tRNA(Gly), cytoplasmic + 40 tRNA(Lys), cytoplasmic + 17 tRNA(Phe), cytoplasmic + 31 tRNA(Pro), cytoplasmic + 45 tRNA(Ser), cytoplasmic + 25 tRNA(Thr), cytoplasmic + 24 tRNA(Asp), cytoplasmic + KLMA 20598 peptide + 20 s_1583 + 40 s_1591 | cytoplasm | - | - | -